One subsystem of AGORA2 Escherichia coli AI27, a genome-scale metabolic model of Escherichia coli AI27, version 2.01: 28 reactions and 38 genes.

1. homoserine O-succinyltransferase, EC 2.3.1.46
   L-homoserine + Succinyl-CoA => CoA + O-Succinyl-L-homoserine  (cytosol)
   Genes: 1089445.3.3280.peg

2. O-succinylhomoserine lyase reversible, EC 4.2.99.9
   L-cysteine + O-Succinyl-L-homoserine <=> L-cystathionine + H+ + Succinate  (cytosol)
   Genes: ECAI27_RS11800 or WP_001352864.1

3. cystathionine b-lyase, EC 4.4.1.8
   L-cystathionine + H2O => L-homocysteine + Ammonium + Pyruvate  (cytosol)
   Genes: 1089445.3.229_18.peg

4. Adenosylhomocysteinase, EC 3.3.1.1
   S-Adenosyl-L-homocysteine + H2O <=> Adenosine + L-homocysteine  (cytosol)
   Genes: WP_001351729.1

5. Cystathionine Beta-Synthase, EC 4.2.1.22
   L-homocysteine + L-serine => L-cystathionine + H2O  (cytosol)
   Genes: 1089445.3.4340_7.peg or 1089445.3.4346_5.peg

6. Methionine Synthase, EC 2.1.1.13
   5-Methyltetrahydrofolate + L-homocysteine => H+ + L-methionine + 5,6,7,8-Tetrahydrofolate  (cytosol)
   Genes: 1089445.3.3287.peg

7. Methionine Adenosyltransferase, EC 2.5.1.6
   ATP + H2O + L-methionine => S-Adenosyl-L-methionine + phosphate + Diphosphate  (cytosol)
   Genes: ECAI27_RS26900 or ECAI27_RS00935

8. Methyltransferase, EC 2.1.1.-
   5 Methyltetrahydropteroyltri L glutamate + S-Adenosyl-L-homocysteine + H+ <=> S-Adenosyl-L-methionine + Tetrahydropteroyltri L glutamate  (cytosol)
   Genes: WP_000153977.1 or ECAI27_RS06080

9. S-adenosyl-L-methionine:(S)-coclaurine-N-methyltransferase
   S-Adenosyl-L-methionine + (S)-Coclaurine <=> S-Adenosyl-L-homocysteine + H+ + (S)-N-Methylcoclaurine  (cytosol)
   Genes: WP_001286567.1 or ECAI27_RS12810

10. S-adenosylhomocysteine nucleosidase reversible, EC 3.2.2.9
   S-Adenosyl-L-homocysteine + H2O <=> Adenine + S-Ribosyl-L-homocysteine  (cytosol)
   Genes: ECAI27_RS13445 and ECAI27_RS13445

11. S-ribosylhomocysteine cleavage enzyme, EC 4.4.1.21
   S-Ribosyl-L-homocysteine => 4,5-dihydroxy-2,3-pentanedione + L-homocysteine  (cytosol)
   Genes: WP_001130210.1 or ECAI27_RS00485

12. 5 methyltetrahydropteroyltriglutamate homocysteine S methyltransferase, EC 2.1.1.14
   5 Methyltetrahydropteroyltri L glutamate + L-homocysteine => L-methionine + Tetrahydropteroyltri L glutamate  (cytosol)
   Genes: 1089445.3.3348_18.peg

13. methionine g lyase, EC 4.4.1.11
   H2O + L-methionine => 2-Oxobutanoate + Methanethiol + Ammonium  (cytosol)
   Genes: ECAI27_RS00770

14. O-succinylhomoserine lyase (elimination), reversible, EC 4.2.99.9
   H2O + O-Succinyl-L-homoserine <=> 2-Oxobutanoate + H+ + Ammonium + Succinate  (cytosol)
   Genes: ECAI27_RS11800 or WP_001352864.1

15. L-methionine methanethiol-lyase
   L-methionine <=> 2-Aminobut-2-enoate + Methanethiol  (cytosol)
   Genes: ECAI27_RS00770

16. L-methionine-S-oxide reductase, reversible, EC 1.8.4.13, 1.8.4.14
   L-Methionine Sulfoxide + Reduced thioredoxin <=> H2O + L-methionine + Oxidized thioredoxin  (cytosol)
   Genes: ECAI27_RS20920

17. 3-sulfolactate bisulfite-lyase
   3-Sulfolactate <=> H+ + Pyruvate + Sulfite  (cytosol)
   Genes: ECAI27_RS17560 or WP_001237796.1

18. 3-Mercaptopyruvate:Cyanide Sulfurtransferase, EC 2.8.1.2
   3-mercaptopyruvate + Sulfite => Pyruvate + thiosulfate(2-)  (cytosol)
   Genes: WP_000951213.1 or ECAI27_RS14355

19. 3-Mercaptolactate:NAD+ Oxidoreductase, EC 1.1.1.27
   3-Mercaptolactate + NAD+ <=> H+ + 3-mercaptopyruvate + NADH  (cytosol)
   Genes: ECAI27_RS13230

20. Cysteine Transaminase, EC 2.6.1.1, 2.6.1.3
   2-Oxoglutarate + L-cysteine <=> L-glutamate + 3-mercaptopyruvate  (cytosol)
   Genes: WP_000612061.1

21. 2-keto-4-methylthiobutyrate transamination, EC 2.6.1.5, 2.6.1.57
   2-keto-4-methylthiobutyrate + L-glutamate => 2-Oxoglutarate + L-methionine  (cytosol)
   Genes: ECAI27_RS13005

22. 3-Mercaptopyruvate Sulfurtransferase, EC 2.8.1.2
   hydrogen cyanide + 3-mercaptopyruvate => H+ + Pyruvate + thiocyanate  (cytosol)
   Genes: WP_000951213.1 or ECAI27_RS14355

23. RE3009C
   Phosphoadenosine phosphosulfate + Reduced thioredoxin => 2 H+ + adenosine 3,5-bismonophosphate(4-) + Sulfite + Oxidized thioredoxin  (cytosol)
   Genes: (ECAI27_RS05285 and unknown gene) or WP_000526492.1

24. Serine acetyltransferase (EC 2.3.1.30)
   Acetyl-CoA + L-serine => O-Acetyl-L-serine + CoA  (cytosol)
   Genes: 1089445.3.1742_1.peg

25. cysteine synthase, EC 2.5.1.47
   O-Acetyl-L-serine + Hydrogen sulfide => Acetate + L-cysteine + H+  (cytosol)
   Genes: 1089445.3.4340_7.peg or 1089445.3.4346_5.peg

26. Cysteine Desulfhydrase, EC 4.4.1.1
   L-cysteine + H2O => Hydrogen sulfide + Ammonium + Pyruvate  (cytosol)
   Genes: WP_001369830.1 or ECAI27_RS20175

27. O-Acetyl-L-homoserine succinate-lyase (adding cysteine), EC 2.5.1.48
   O-Acetyl-L-homoserine + L-cysteine => Acetate + L-cystathionine + H+  (cytosol)
   Genes: 1089445.3.2070.peg

28. L-Serine Ammonia-Lyase Ec:4.3.1.17
   L-serine => Ammonium + Pyruvate  (cytosol)
   Genes: WP_000624298.1 or WP_000622115.1 or ((ECAI27_RS12250 or ECAI27_RS08860 or ECAI27_RS04875) and (ECAI27_RS04875 or ECAI27_RS08860 or ECAI27_RS12250))

Subsystem: Methionine and cysteine metabolism